KBase model GCF_000007985.2, a genome-scale metabolic model of Geobacter sulfurreducens PCA: subsystems with one or two reactions
The model file names no subsystems; reactions are grouped by the subsystem or pathway that their identifiers have in BiGG, VMH, KEGG or MetaCyc, so a group may be only a fragment of its pathway.

Biosynthesis of siderophore group nonribosomal peptides
1. Isochorismate pyruvate-hydrolase (rxn02177_c0), EC 3.3.2.1
   H2O + Isochorismate -> Pyruvate + 2,3-Dihydroxy-2,3-dihydrobenzoate  (cytosol)
   Genes: GSU1002

Cysteine Metabolism
1. Sulfate adenyltransferase (rxn09240_c0)
   H2O + ATP + GTP + Sulfate <-> Phosphate + PPi + GDP + H+ + APS  (cytosol)
   Genes: GSU1717 and GSU1718
2. O3-acetyl-L-serine:thiosulfate 2-amino-2-carboxyethyltransferase (reducing, L-cysteine-forming) (rxn05733_c0), EC 2.5.1.47, 2.5.1.49
   H2S2O3 + O-Acetyl-L-serine + trdrd -> Acetate + H+ + Sulfite + L-Cysteine + trdox  (cytosol)
   Genes: GSU0535

glycerol-3-phosphate to cytochrome bo oxidase electron transfer
1. sn-glycerol 3-phosphate:ubiquinone-8 oxidoreductase (rxn08556_c0), EC 1.1.5.3, 1.1.99.5
   Glycerol-3-phosphate + Ubiquinone-8 -> Glycerone-phosphate + Ubiquinol-8  (cytosol)
   Genes: GSU2761
2. anaerobic glycerol-3-phosphate dehydrogenase (rxn08558_c0), EC 1.1.5.3, 1.1.99.5
   Glycerol-3-phosphate + 2-Demethylmenaquinone 8 -> Glycerone-phosphate + 2-Demethylmenaquinol 8  (cytosol)
   Genes: GSU2761

Phenylalanine metabolism
1. 2-phenylacetamide amidohydrolase (rxn01843_c0), EC 3.5.1.4
   H2O + H+ + 2-Phenylacetamide <-> NH3 + PACT  (cytosol)
   Genes: GSU0029 and GSU1027
2. L-Phenylalanine:2-oxoglutarate aminotransferase (rxn00493_c0), EC 2.6.1.1, 2.6.1.5, 2.6.1.57
   2-Oxoglutarate + L-Phenylalanine <-> L-Glutamate + Phenylpyruvate  (cytosol)
   Genes: GSU1061 or GSU3099

superpathway of (Kdo)2-lipid A biosynthesis
1. D-arabinose-5-phosphate aldose-ketose-isomerase (rxn01117_c0), EC 5.3.1.13
   D-Arabinose5-phosphate <-> D-Ribulose5-phosphate  (cytosol)
   Genes: GSU1893

(aminomethyl)phosphonate degradation
1. diphosphate phosphohydrolase (rxn00001_c0), EC 3.6.1.1
   H2O + PPi -> 2 Phosphate + H+  (cytosol)
   Genes: GSU2975

Lipid A-core biosynthesis (E. coli K-12)
1. heptosyltransferase I (LPS core synthesis) (rxn08710_c0), EC 2.4.-.-
   3 H+ + kdo2-lipid a + ADP-L-glycero-D-manno-heptose <-> ADP + heptosyl-kdo2-lipidA  (cytosol)
   Genes: GSU2242
2. heptosyltransferase II (LPS core synthesis) (rxn08711_c0), EC 2.-.-.-
   ADP-L-glycero-D-manno-heptose + heptosyl-kdo2-lipidA <-> ADP + heptosyl-heptosyl-kdo2-lipidA  (cytosol)
   Genes: GSU1514 and GSU3025 and GSU2256

Taurine and hypotaurine metabolism
1. ATP:acetate phosphotransferase (rxn00225_c0), EC 2.7.2.1, 2.7.2.15
   ATP + Acetate <-> ADP + Acetylphosphate  (cytosol)
   Genes: GSU2707 and GSU3448
2. acetyl-CoA:phosphate acetyltransferase (rxn00173_c0), EC 2.3.1.8
   Phosphate + Acetyl-CoA <-> CoA + Acetylphosphate  (cytosol)
   Genes: GSU2706

Transport, Vacuolar
1. H2Ot5 (rxn05319_c0)
   H2O [cytosol] -> H2O [extracellular space]
2. L-lysine transport out via proton antiport reversible (rxn05305_c0)
   L-Lysine [cytosol] + H+ [extracellular space] <-> L-Lysine [extracellular space] + H+ [cytosol]
   Genes: GSU1545 and GSU1194 and GSU2777

Inositol phosphate metabolism
1. 1D-myo-Inositol 1-phosphate phosphohydrolase (rxn00881_c0), EC 3.1.3.25
   H2O + Inositol 1-phosphate -> Phosphate + L-Inositol  (cytosol)
   Genes: GSU0942
2. 1D-myo-Inositol 4-phosphate phosphohydrolase (rxn00882_c0), EC 3.1.3.25
   H2O + Inositol 4-phosphate -> Phosphate + L-Inositol  (cytosol)
   Genes: GSU0942

Purine and Pyrimidine Biosynthesis
1. dihydroorotic acid (menaquinone-8) (rxn08336_c0), EC 1.3.3.1
   S-Dihydroorotate + Menaquinone 8 -> Orotate + Menaquinol 8  (cytosol)
   Genes: GSU1756 and GSU1755

Fatty Acid Degradation
1. Acetyl-CoA:acetyl-CoA C-acetyltransferase (rxn00178_c0), EC 2.3.1.9
   2 Acetyl-CoA <-> CoA + Acetoacetyl-CoA  (cytosol)
   Genes: GSU3313

poly(ribitol phosphate) wall teichoic acid biosynthesis I (B. subtilis)
1. UDP-N-acetyl-D-mannosamine:N-acetyl-beta-D-glucosaminyldiphosphoundecaprenol beta-1,4-N-acetylmannosaminyltransferase (rxn03852_c0), EC 2.4.1.187
   UDP-N-acetyl-D-mannosamine + Undecaprenyl diphospho N-acetyl-glucosamine <-> UDP + N-Acetyl-beta-D-mannosaminyl-1,4-N-acetyl-D- glucosaminyldiphosphoundecaprenol  (cytosol)
   Genes: GSU3542

Teichoic acid biosynthesis
1. trans-hexaprenyltranstransferase (rxn03891_c0), EC 2.5.1.-, 2.5.1.30
   Isopentenyldiphosphate + all-trans-Hexaprenyl diphosphate -> PPi + H+ + all-trans-Heptaprenyl diphosphate  (cytosol)
   Genes: GSU1317

superpathway of phospholipid biosynthesis I (bacteria)
1. acyl-CoA:sn-glycerol-3-phosphate 1-O-acyltransferase (rxn10204_c0), EC 2.3.1.15
   Glycerol-3-phosphate + strcoa -> CoA + 1-octadecanoyl-sn-glycerol 3-phosphate  (cytosol)
   Genes: GSU1600 and GSU0507

Peptidoglycan Metabolism
1. Undecaprenyl-diphospho-N-acetylmuramoyl-(N-acetylglucosamine)- (rxn03406_c0), EC 6.3.1.2
   ATP + NH3 + Undecaprenyl-diphospho-N-acetylmuramoyl-(N-acetylglucosamine)-L-alanyl-D-glutamyl-L-lysyl-D-alanyl-D-alanine -> ADP + Phosphate + H+ + Undecaprenyl-diphospho-N-acetylmuramoyl-(N-acetylglucosamine)-L-alanyl-D-glutaminyl-L-lysyl-D-alanyl-D-alanine  (cytosol)
   Genes: GSU1835

Aminobenzoate degradation
1. Acylamide aminohydrolase (rxn03869_c0), EC 3.5.1.4
   H2O + Benzamide -> NH3 + Benzoate  (cytosol)
   Genes: GSU0029 and GSU1027

Sulfur metabolism
1. AMP,sulfite:thioredoxin-disulfide oxidoreductase(adenosine-5'-phosphosulfate-forming) (rxn05256_c0), EC 1.8.4.10
   APS + trdrd -> AMP + H+ + Sulfite + trdox  (cytosol)
   Genes: GSU1716
2. adenosine 3',5'-bisphosphate,sulfite:oxidized-thioredoxin oxidoreductase (3'-phosphoadenosine-5'-phosphosulfate -forming) (rxn05239_c0), EC 1.8.4.8
   3-phosphoadenylylsulfate + trdrd -> Adenosine 3-5-bisphosphate + H+ + Sulfite + trdox  (cytosol)
   Genes: GSU1716

Pentose and glucuronate interconversions
1. UTP:alpha-D-glucose-1-phosphate uridylyltransferase (rxn00213_c0), EC 2.7.7.9
   UTP + Glucose-1-phosphate <-> PPi + UDP-glucose  (cytosol)
   Genes: GSU0859

Lipoic acid metabolism
1. ATP:lipoate adenylyltransferase (rxn07584_c0), EC 2.7.7.63
   ATP + Lipoate <-> PPi + Lipoyl-AMP  (cytosol)
   Genes: GSU0379

superoxide radicals degradation
1. Superoxide:superoxide oxidoreductase (rxn00206_c0), EC 1.15.1.1
   2 H+ + 2 O2- -> O2 + H2O2  (cytosol)
   Genes: GSU1158 or GSU1158

superpathway of chorismate metabolism
1. GTP 7,8-8,9-dihydrolase (rxn00299_c0), EC 3.5.4.16
   H2O + GTP -> Formate + H+ + 7,8-Dihydroneopterin 3'-triphosphate  (cytosol)
   Genes: GSU0484
2. 1,4-dihydroxy-2-naphthoate octaprenyltransferase (rxn08333_c0), EC 2.5.1.74
   1-4-Dihydroxy-2-naphthoate + Farnesylfarnesylgeraniol -> CO2 + PPi + 2-Demethylmenaquinol 8  (cytosol)

Lysine degradation
1. 6-Amino-2-oxohexanoate cyclation (rxn02916_c0)
   2-Oxo-6-aminocaproate -> H2O + H+ + delta1-Piperideine-2-carboxylate  (cytosol)
2. L-Lysine 2,3-aminomutase (rxn00321_c0), EC 5.4.3.2
   L-Lysine <-> L-beta-Lysine  (cytosol)
   Genes: GSU1754

Citric Acid Cycle
1. fumarate reductase (rxn08527_c0), EC 1.3.99.1
   Fumarate + Menaquinol 8 <-> Succinate + Menaquinone 8  (cytosol)
   Genes: GSU1177 or (GSU1177 and GSU1178)
2. fumarate reductase (rxn08528_c0), EC 1.3.99.1
   Fumarate + 2-Demethylmenaquinol 8 <-> Succinate + 2-Demethylmenaquinone 8  (cytosol)
   Genes: GSU1177 or (GSU1177 and GSU1178)

Oxidoreduction of electron transfer metabolites
1. NADH dehydrogenase (ubiquinone-8 & 3.5 protons) (rxn10122_c0), EC 1.6.5.3
   NADH [cytosol] + 4.5 H+ [cytosol] + Ubiquinone-8 [cytosol] <-> NAD [cytosol] + 3.5 H+ [extracellular space] + Ubiquinol-8 [cytosol]
   Genes: GSU0819 or (GSU3432 and GSU0345 and GSU3434 and GSU3443 and GSU0349 and GSU3436 and GSU3431 and GSU0343 and GSU0342 and GSU0339 and GSU0351 and GSU3439 and GSU3441 and GSU0341 and GSU0509 and GSU0344 and GSU3445 and GSU0348 and GSU3433 and GSU0347 and GSU0340 and GSU0346 and GSU0350 and GSU3429 and GSU3444 and GSU0338 and GSU3430)

rubber biosynthesis
1. Farnesyl diphosphate:Isopentenyl diphosphate farnesyl cistransferase (rxn03843_c0), EC 2.5.1.-
   Isopentenyldiphosphate + Farnesyldiphosphate -> PPi + H+ + trans,trans,cis-Geranylgeranyl diphosphate  (cytosol)
   Genes: GSU1917

Glutathione metabolism
1. L-cysteinylglycine dipeptidase (rxn00650_c0), EC 3.4.11.1, 3.4.11.2, 3.4.11.23
   H2O + Cys-Gly <-> Glycine + L-Cysteine  (cytosol)
   Genes: GSU2835 or GSU0332 or GSU2021 or GSU0304
2. glutathione gamma-glutamylaminopeptidase (rxn00350_c0), EC 2.3.2.2, 3.4.19.13
   L-Glutamate + Cys-Gly -> H2O + GSH  (cytosol)

ATP biosynthesis
1. F(1)-ATPase (rxn10042_c0), EC 3.6.3.14, 7.1.2.2
   ADP [cytosol] + Phosphate [cytosol] + 4 H+ [extracellular space] <-> H2O [cytosol] + ATP [cytosol] + 3 H+ [cytosol]
   Genes: GSU0110 and GSU0113 and GSU0335 and GSU0111 and GSU0114 and GSU0112

adenosylcobalamin biosynthesis II (aerobic)
1. S-adenosyl-L-methionine:uroporphyrinogen-III C-methyltransferase (rxn05005_c0), EC 2.1.1.107
   S-Adenosyl-L-methionine + UroporphyrinogenIII <-> S-Adenosyl-homocysteine + H+ + Precorrin 1  (cytosol)
   Genes: GSU3286
2. S-adenosyl-L-methionine:precorrin-1 C-methyltransferase (rxn05006_c0), EC 2.1.1.107
   S-Adenosyl-L-methionine + Precorrin 1 <-> S-Adenosyl-homocysteine + Precorrin 2  (cytosol)
   Genes: GSU3286

D-Alanine metabolism
1. alanine racemase (rxn00283_c0), EC 5.1.1.1
   L-Alanine <-> D-Alanine  (cytosol)
   Genes: GSU0606
2. D-AlanineD-Alanine ligase (ADP-forming) (rxn00851_c0), EC 6.3.2.4
   ATP + 2 D-Alanine -> ADP + Phosphate + H+ + Ala-Ala  (cytosol)

Butanoate metabolism
1. Acetoacetate:CoA ligase (AMP-forming) (rxn00988_c0), EC 6.2.1.16
   ATP + CoA + Acetoacetate -> PPi + AMP + H+ + Acetoacetyl-CoA  (cytosol)
   Genes: GSU1677

aerobic respiration I (cytochrome c)
1. dihydronicotinamide adenine dinucleotide-coenzyme Q reductase (rxn08975_c0), EC 1.6.5.2, 1.6.5.3, 1.6.5.9
   NADH + H+ + Ubiquinone-8 -> NAD + Ubiquinol-8  (cytosol)
   Genes: GSU0493
2. fumarate reductase complex (i.e. FRD, involved in anaerobic respiration, repressed in aerobic respiration) (rxn09272_c0), EC 1.3.5.1, 1.3.99.1
   Succinate + Ubiquinone-8 <-> Fumarate + Ubiquinol-8  (cytosol)
   Genes: GSU1177 or (GSU1177 and GSU1178)

ophiobolin F biosynthesis
1. geranylgeranyl-diphosphate:isopentenyl-diphosphate transtransferase (rxn05287_c0), EC 2.5.1.81
   Isopentenyldiphosphate + Geranylgeranyl diphosphate -> PPi + H+ + pendp  (cytosol)
   Genes: GSU1317

Quinone Biosynthesis
1. PPTT (rxn03892_c0), EC 2.5.1.-, 2.5.1.33
   Isopentenyldiphosphate + pendp -> PPi + H+ + all-trans-Hexaprenyl diphosphate  (cytosol)
   Genes: GSU1317

Selenocompound metabolism
1. ATP:selenide, water phosphotransferase (rxn02569_c0), EC 2.7.9.3
   H2O + ATP + Selenide <-> Phosphate + AMP + 2 H+ + Selenophosphate  (cytosol)
   Genes: GSU0607

Glycerolipid metabolism
1. ATP:glycerol 3-phosphotransferase (rxn00615_c0), EC 2.7.1.30
   ATP + Glycerol <-> ADP + H+ + Glycerol-3-phosphate  (cytosol)
   Genes: GSU2762
2. Glycerol:NAD+ oxidoreductase (rxn00763_c0), EC 1.1.1.-, 1.1.1.1, 1.1.1.21
   NAD + Glycerol <-> NADH + H+ + D-Glyceraldehyde  (cytosol)
   Genes: GSU3125

Fatty acid elongation
1. butanoyl-CoA:acetyl-CoA C-butanoyltransferase (rxn00874_c0), EC 2.3.1.16, 2.3.1.9
   Acetyl-CoA + Butyryl-CoA <-> CoA + 3-Oxohexanoyl-CoA  (cytosol)
   Genes: GSU3313

L-methionine salvage from L-homocysteine
1. S-methylmethionine homocysteine transmethylase (rxn08703_c0), EC 2.1.1.10
   Homocysteine + S-Methyl-L-methionine <-> 2 L-Methionine + H+  (cytosol)
   Genes: GSU1327

Carbon fixation in photosynthetic organisms
1. D-Fructose 6-phosphate:D-glyceraldehyde-3-phosphate glycolaldehyde transferase (rxn00785_c0), EC 2.2.1.1
   D-fructose-6-phosphate + Glyceraldehyde3-phosphate <-> D-Xylulose5-phosphate + D-Erythrose4-phosphate  (cytosol)
   Genes: GSU3423 or GSU2918 or GSU2919

long-chain fatty acid activation
1. acyl-coenzyme A ligase (rxn09449_c0), EC 6.2.1.3
   ATP + CoA + ocdca -> PPi + AMP + H+ + strcoa  (cytosol)
   Genes: GSU1677
2. acyl-coenzyme A ligase (rxn05736_c0), EC 6.2.1.3
   ATP + CoA + Myristic acid -> PPi + AMP + H+ + Myristoyl-CoA  (cytosol)
   Genes: GSU1677

Methionine and cysteine metabolism
1. O-Succinyl-L-homoserine succinate-lyase (adding cysteine) (rxn01816_c0), EC 2.5.1.48
   Succinate + H+ + Cystathionine <-> L-Cysteine + O-Succinyl-L-homoserine  (cytosol)
   Genes: GSU0944

Central Metabolism
1. 2-oxoglutarate synthase (rev) (rxn05939_c0), EC 1.2.7.3
   CO2 + H+ + Succinyl-CoA + Reducedferredoxin <-> CoA + 2-Oxoglutarate + Oxidizedferredoxin  (cytosol)
   Genes: (GSU1861 and GSU1468) or (GSU1470 and GSU1859) or (GSU1469 and GSU1860) or (GSU1862 and GSU1467)

Carbon fixation pathways in prokaryotes
1. Succinate:(acceptor) oxidoreductase (rxn00288_c0), EC 1.3.99.1
   Fumarate + FADH2 -> FAD + Succinate + H+  (cytosol)
   Genes: GSU1177 and GSU1178

superpathway of cytosolic glycolysis (plants), pyruvate dehydrogenase and TCA cycle
1. 2-Oxoglutarate dehydrogenase complex (rxn08094_c0), EC 1.2.1.M9, 1.2.4.2, 1.8.1.4
   NAD + CoA + 2-Oxoglutarate <-> NADH + CO2 + Succinyl-CoA  (cytosol)
   Genes: GSU2449 or GSU2446 or GSU2448

Styrene degradation
1. AMID5 (rxn03839_c0), EC 3.5.1.4
   H2O + Acrylamide -> NH3 + Acrylate  (cytosol)
   Genes: GSU0029 and GSU1027

trehalose biosynthesis I
1. UDPglucose:D-glucose-6-phosphate 1-alpha-D-glucosyltransferase (rxn00605_c0), EC 2.4.1.15
   UDP-glucose + D-glucose-6-phosphate <-> UDP + Trehalose 6-phosphate  (cytosol)
   Genes: GSU2337

Nucleotide Metabolism
1. adenylate kinase (Inorganic triphosphate) (rxn10052_c0)
   AMP + Triphosphate <-> ADP + PPi  (cytosol)
   Genes: GSU2836

superpathway of histidine, purine, and pyrimidine biosynthesis
1. (S)-dihydroorotate:quinone oxidoreductase (rxn08335_c0), EC 1.3.3.1, 1.3.5.2
   S-Dihydroorotate + Ubiquinone-8 -> Orotate + Ubiquinol-8  (cytosol)
   Genes: GSU1756 and GSU1755

Transport, Outer Membrane Porin
1. Potassium uptake (rxn05206_c0), EC 1.A.1.-.-
   K+ [extracellular space] <-> K+ [cytosol]
   Genes: GSU2316

Tryptophan metabolism
1. Indole-3-acetamide amidohydrolase (rxn02222_c0), EC 3.5.1.4
   H2O + Indole-3-acetamide -> NH3 + Indoleacetate  (cytosol)
   Genes: GSU0029 and GSU1027

sedoheptulose bisphosphate bypass
1. ATP:Sedoheptulose 7-phosphate 1-phosphotransferase (rxn01343_c0), EC 2.7.1.11
   ATP + Sedoheptulose7-phosphate <-> ADP + H+ + Sedoheptulose 1,7-bisphosphate  (cytosol)
   Genes: GSU2068 and GSU1703

Benzoate degradation
1. 4-Carboxymethylbut-3-en-4-olide enol-lactonohydrolase (rxn02144_c0), EC 3.1.1.24
   H2O + 3-oxoadipate-enol-lactone -> H+ + 3-Oxoadipate  (cytosol)
   Genes: GSU3157
2. 4-oxalocrotonate tautomerase (rxn02788_c0), EC 5.3.2.-, 5.3.2.6
   2-Hydroxymuconate -> 4-Oxalocrotonate  (cytosol)
   Genes: GSU1550

Fatty acid activation
1. fatty-acid--CoA ligase (octadecenoate) (rxn09448_c0)
   ATP + CoA + octadecenoate -> PPi + AMP + Octadecenoyl-CoA  (cytosol)
   Genes: GSU1677

Alternate Carbon Metabolism
1. Amylomaltase (maltohexaose) (rxn08129_c0), EC 2.4.1.25
   Maltose + Maltohexaose <-> D-Glucose + Maltoheptaose  (cytosol)
   Genes: GSU1182

Fatty acid synthesis
1. Fatty acid biosynthesis (n-C18:0) (rxn10954_c0)
   16 NADPH + 15 H+ + Acetoacetyl-ACP + 7 Malonyl-acyl-carrierprotein- -> 8 H2O + 16 NADP + 7 CO2 + 7 ACP + Octadecanoyl-ACP  (cytosol)

Toluene degradation
1. 4-Hydroxybenzaldehyde:NADP+ oxidoreductase (rxn00958_c0), EC 1.2.1.7
   H2O + NADP + p-Hydroxybenzaldehyde -> NADPH + 2 H+ + 4-Hydroxybenzoate  (cytosol)

Valine, leucine, and isoleucine metabolism
1. 3-isopropylmalate dehydrogenase (rxn13022_c0)
   NAD + 2-Isopropylmalate -> NADH + CO2 + 4MOP  (cytosol)

L-lysine biosynthesis I
1. L-Aspartate-4-semialdehyde hydro-lyase (adding pyruvate and cyclizing) (rxn01644_c0), EC 4.2.1.52
   Pyruvate + L-Aspartate4-semialdehyde -> 2 H2O + H+ + Dihydrodipicolinate  (cytosol)

Lipids
1. b-ketoacyl synthetase (n-C14:0) (rxn05744_c0)
   12 NADPH + Acetyl-CoA + 17 H+ + 6 Malonyl-CoA -> 5 H2O + 12 NADP + 7 CoA + 6 CO2 + Myristic acid  (cytosol)